Path2Models BMID000000140617: Lipoic acid metabolism
Organism: Mycoplasma bovis (strain Hubei-1)
2 reactions and 6 genes.
The model assigns no subsystems; reactions are grouped by the KEGG pathway of their KEGG reaction, so a group may be only a fragment of its pathway. Arrows are two-way because the pipeline did not curate directions.

reaction | equation | compartment | EC | gene rule | PMID
MNXR60509_i: R07771 | AMP + a [lipoyl-carrier protein] N6-lipoyl-L-lysine <-> lipoyl-AMP(1-) + apoprotein | intracellular | 2.7.7.63 | MMB_0010 or MMB_0011 or MMB_0062 | -
MNXR8719_i: ATP:lipoate adenylyltransferase | H(+) + lipoate + ATP <-> diphosphate(3-) + lipoyl-AMP(1-) | intracellular | 2.7.7.63 | MMB_0010 or MMB_0011 or MMB_0062 or MetaCyc_GHJX_11_MONOMER or MetaCyc_GHJX_12_MONOMER or MetaCyc_GHJX_65_MONOMER | -

Genes: MMB_0010, MMB_0011, MMB_0062, MetaCyc_GHJX_11_MONOMER, MetaCyc_GHJX_12_MONOMER, MetaCyc_GHJX_65_MONOMER